AGORA2 Streptococcus sp BS35b: Folate metabolism
Organism: Streptococcus sp BS35b
20 reactions and 13 genes.

- chorismate + L-glutamine → 4-amino-4-deoxychorismate + L-glutamate in the cytosol. 4-amino-4-deoxychorismate synthase (EC 2.6.1.85), encoded by HMPREF1149_RS07700 or HMPREF1149_RS07700 or HMPREF1149_RS09305.
- 4-amino-4-deoxychorismate → 4-Aminobenzoate + H+ + Pyruvate in the cytosol. 4-aminobenzoate synthase (EC 4.1.3.38), encoded by HMPREF1149_RS09305.
- 2-Amino-4-hydroxy-6-hydroxymethyl-7,8-dihydropteridine + 4-Aminobenzoate → Dihydropteroate + H2O in the cytosol. dihydropteroate synthase (EC 2.5.1.15), encoded by HMPREF1149_RS10865.
- ATP + Dihydropteroate + L-glutamate → ADP + 7,8-Dihydrofolate + H+ + phosphate in the cytosol. dihydrofolate synthase (EC 6.3.2.12), encoded by (HMPREF1149_RS10870 or HMPREF1149_RS05095) and (HMPREF1149_RS10870 or HMPREF1149_RS05095).
- 7,8-Dihydrofolate + NADP+ ⇌ Folate + NADPH in the cytosol. dihydrofolate reductase (EC 1.5.1.3), encoded by HMPREF1149_RS09685 or HMPREF1149_RS06185.
- 7,8-Dihydrofolate + H+ + NADPH ⇌ NADP+ + 5,6,7,8-Tetrahydrofolate in the cytosol. Dihydrofolate Reductase (EC 1.5.1.3), encoded by HMPREF1149_RS09685 or HMPREF1149_RS06185.
- ATP + L-glutamate + 5,6,7,8-Tetrahydrofolate → ADP + H+ + phosphate + Tetrahydrofolyl-[Glu](2) in the cytosol. TetrahydrofolateL-glutamate gamma-ligase (ADP-forming) (EC 6.3.2.17), encoded by (HMPREF1149_RS10870 or HMPREF1149_RS05095) and (HMPREF1149_RS10870 or HMPREF1149_RS05095).
- ATP + Formate + 5,6,7,8-Tetrahydrofolate → 10-Formyltetrahydrofolate + ADP + phosphate in the cytosol. Formate-Tetrahydrofolate Ligase (EC 6.3.2.17), encoded by HMPREF1149_RS02805.
- 10-Formyltetrahydrofolate + ATP + 4 L-glutamate → 10-formyltetrahydrofolate-[Glu](5) + ADP + 3 H2O + H+ + phosphate in the cytosol. Folylpolyglutamate Synthetase (10Fthf) (EC 6.3.2.17), encoded by (HMPREF1149_RS05095 or HMPREF1149_RS10870) and (HMPREF1149_RS10870 or HMPREF1149_RS05095).
- H2O + 5,10-Methenyltetrahydrofolate ⇌ 10-Formyltetrahydrofolate + H+ in the cytosol. Methenyltetrahydrofolate Cyclohydrolase (EC 3.5.4.9), encoded by HMPREF1149_RS02805 or (HMPREF1149_RS08900 and HMPREF1149_RS08900).
- 2-Amino-4-hydroxy-6-hydroxymethyl-7,8-dihydropteridine diphosphate + 4-Aminobenzoate → Dihydropteroate + Diphosphate in the cytosol. dihydropteroate synthase (EC 2.5.1.15), encoded by HMPREF1149_RS10865.
- Dihydroneopterin → 2-Amino-4-hydroxy-6-hydroxymethyl-7,8-dihydropteridine + glycolaldehyde in the cytosol. dihydroneopterin aldolase (EC 4.1.2.25), encoded by HMPREF1149_RS10880.
- 2-Amino-4-hydroxy-6-hydroxymethyl-7,8-dihydropteridine + ATP → 2-Amino-4-hydroxy-6-hydroxymethyl-7,8-dihydropteridine diphosphate + AMP + H+ in the cytosol. 2-amino-4-hydroxy-6-hydroxymethyldihydropteridine diphosphokinase (EC 2.7.6.3), encoded by HMPREF1149_RS10880.
- 5-formyltetrahydrofolate(2-) + ATP → ADP + 5,10-Methenyltetrahydrofolate + phosphate in the cytosol. 5-Formethyltetrahydrofolate Cyclo-Ligase (EC 6.3.3.2), encoded by HMPREF1149_RS08210.
- 5,10-Methylenetetrahydrofolate + NADP+ ⇌ 5,10-Methenyltetrahydrofolate + NADPH in the cytosol. Methylenetetrahydrofolate Dehydrogenase (NADP) (EC 1.5.1.5), encoded by HMPREF1149_RS08900 and HMPREF1149_RS08900.
- 5-Methyltetrahydrofolate + NADP+ ⇌ 2 H+ + 5,10-Methylenetetrahydrofolate + NADPH in the cytosol. methylenetetrahydrofolate reductase NADPH2 (EC 1.5.1.20), encoded by HMPREF1149_RS06210.
- GTP + H2O → Formamidopyrimidine nucleoside triphosphate in the cytosol. GTP 7, 8-8, 9-Dihydrolase (EC 3.5.4.16), encoded by HMPREF1149_RS10875.
- Formamidopyrimidine nucleoside triphosphate + H2O → 2,5-Diaminopyrimidine nucleoside triphosphate + Formate + H+ in the cytosol. Formamidopyrimidine Nucleoside Triphosphate 7, 8-8, 9-Dihydrolase (EC 3.5.4.16), encoded by HMPREF1149_RS10875.
- 2,5-Diaminopyrimidine nucleoside triphosphate → 2,5-Diamino-6-(5-triphosphoryl-3,4-trihydroxy-2-oxopentyl)- amino-4-oxopyrimidine in the cytosol. GTP 7, 8-8, 9-Dihydrolase (EC 3.5.4.16), encoded by HMPREF1149_RS10875.
- 7,8-dihydroneopterin 3-triphosphate(4-) + H2O → 2,5-Diamino-6-(5-triphosphoryl-3,4-trihydroxy-2-oxopentyl)- amino-4-oxopyrimidine in the cytosol. 2-Amino-4-Hydroxy-6- (Erythro-1, 2, 3-Trihydroxypropyl) Dihydropteridine Triphosphate 7, 8-8, 9-Dihydrolase (EC 3.5.4.16), encoded by HMPREF1149_RS10875.